A KEGG organism pathway
Organism: Escherichia coli O145:H28 RM13516 (EHEC) (Prokaryotes > Bacteria > Enterobacteria > Escherichia)
Derived from the reference map by orthology, which does not show that the pathway is active here.

[Reaction sequence 1]
Step 1: D-Erythrose 4-phosphate <=> 4-Phospho-D-erythronate. D-Erythrose 4-phosphate + NAD+ + H2O <=> 4-Phospho-D-erythronate + NADH + H+ (R01825, EC 1.2.1.72). Catalysed by D-erythrose 4-phosphate dehydrogenase: epd (ECRM13516_3650).
Step 2: 4-Phospho-D-erythronate <=> 2-Oxo-3-hydroxy-4-phosphobutanoate. 4-Phospho-D-erythronate + NAD+ <=> 2-Oxo-3-hydroxy-4-phosphobutanoate + NADH + H+ (R04210, EC 1.1.1.290). Catalysed by erythronate-4-phosphate dehydrogenase: pdxB (ECRM13516_3022).
Step 3: 2-Oxo-3-hydroxy-4-phosphobutanoate <=> O-Phospho-4-hydroxy-L-threonine. O-Phospho-4-hydroxy-L-threonine + 2-Oxoglutarate <=> 2-Oxo-3-hydroxy-4-phosphobutanoate + L-Glutamate (R05085, EC 2.6.1.52). Catalysed by phosphoserine aminotransferase: serC (ECRM13516_0947).
Step 4: O-Phospho-4-hydroxy-L-threonine => 2-Amino-3-oxo-4-phosphonooxybutyrate. O-Phospho-4-hydroxy-L-threonine + NAD+ <=> 2-Amino-3-oxo-4-phosphonooxybutyrate + NADH + H+ (R05681, EC 1.1.1.262). Catalysed by 4-hydroxythreonine-4-phosphate dehydrogenase: pdxA (ECRM13516_0057).
Step 5: 2-Amino-3-oxo-4-phosphonooxybutyrate => 3-Amino-2-oxopropyl phosphate. 2-Amino-3-oxo-4-phosphonooxybutyrate <=> 3-Amino-2-oxopropyl phosphate + CO2 (R07406, EC 1.1.1.262). Catalysed by 4-hydroxythreonine-4-phosphate dehydrogenase: pdxA.
Step 6: 3-Amino-2-oxopropyl phosphate => Pyridoxine phosphate. 3-Amino-2-oxopropyl phosphate + 1-Deoxy-D-xylulose 5-phosphate <=> Pyridoxine phosphate + Orthophosphate + 2 H2O (R05838, EC 2.6.99.2). Catalysed by pyridoxine 5-phosphate synthase: pdxJ (ECRM13516_3247).
Step 7: Pyridoxine phosphate => Pyridoxal phosphate. Pyridoxine phosphate + Oxygen <=> Hydrogen peroxide + Pyridoxal phosphate (R00278, EC 1.4.3.5). Catalysed by pyridoxamine 5'-phosphate oxidase: pdxH (ECRM13516_2033).

[Further reactions]
- O-Phospho-4-hydroxy-L-threonine => 4-Hydroxy-L-threonine. O-Phospho-4-hydroxy-L-threonine + H2O <=> 4-Hydroxy-L-threonine + Orthophosphate (R05086, EC 4.2.3.1). Catalysed by threonine synthase: thrC (ECRM13516_0004).
- Pyridoxine <=> Pyridoxal. Pyridoxine + NADP+ <=> Pyridoxal + NADPH + H+ (R01708, EC 1.1.1.65). Catalysed by pyridoxine 4-dehydrogenase: ydbC (ECRM13516_1765).
- Pyridoxal => Pyridoxal phosphate. ATP + Pyridoxal <=> ADP + Pyridoxal phosphate (R00174, EC 2.7.1.35). Catalysed by pyridoxine kinase: pdxY (ECRM13516_2031), pdxK (ECRM13516_3105).
- Pyridoxine <=> Pyridoxal. Pyridoxine + Oxygen <=> Pyridoxal + Hydrogen peroxide (R01711, EC 1.4.3.5). Catalysed by pyridoxamine 5'-phosphate oxidase: pdxH.
- Pyridoxine => Pyridoxine phosphate. ATP + Pyridoxine <=> ADP + Pyridoxine phosphate (R01909, EC 2.7.1.35). Catalysed by pyridoxine kinase: pdxY, pdxK.
- Pyridoxamine phosphate => Pyridoxal phosphate. Pyridoxamine phosphate + H2O + Oxygen <=> Pyridoxal phosphate + Ammonia + Hydrogen peroxide (R00277, EC 1.4.3.5). Catalysed by pyridoxamine 5'-phosphate oxidase: pdxH.
- Pyridoxamine <=> Pyridoxal. Pyridoxamine + H2O + Oxygen <=> Pyridoxal + Ammonia + Hydrogen peroxide (R01710, EC 1.4.3.5). Catalysed by pyridoxamine 5'-phosphate oxidase: pdxH.
- Pyridoxamine => Pyridoxamine phosphate. ATP + Pyridoxamine <=> ADP + Pyridoxamine phosphate (R02493, EC 2.7.1.35). Catalysed by pyridoxine kinase: pdxY, pdxK.

Name of this pathway: Vitamin B6 metabolism - Escherichia coli O145:H28 RM13516 (EHEC)
KEGG pathway ecoh00750
Class: Metabolism > Metabolism of cofactors and vitamins

[Modules complete in this genome]
- Pyridoxal phosphate biosynthesis, erythrose-4P => pyridoxal-P (M00124)
